AGORA2 Streptococcus pneumoniae Taiwan19F 14: Squalene and cholesterol synthesis
Organism: Streptococcus pneumoniae Taiwan19F 14
5 reactions and 5 genes.

1. Hydroxymethylglutaryl CoA synthase, EC 2.3.3.10
   CoA + H+ + Hydroxymethylglutaryl-CoA <-> Acetoacetyl-CoA + Acetyl-CoA + H2O  (cytosol)
   Genes: SPT_RS08280

2. Mevalonate Kinase (ATP) Cytosol
   ATP + (R)-mevalonate -> (R)-5-phosphonatomevalonate(3-) + ADP + H+  (cytosol)
   Genes: SPT_RS02150

3. Phosphomevalonate Kinase, Cytosol
   (R)-5-phosphonatomevalonate(3-) + ATP -> (R)-5-Diphosphomevalonate + ADP  (cytosol)
   Genes: SPT_RS02160

4. Diphosphomevalonate Decarboxylase, Cytosol
   (R)-5-Diphosphomevalonate + ATP -> ADP + CO2 + Isopentenyl diphosphate + phosphate  (cytosol)
   Genes: SPT_RS02155

5. Isopentenyl-Diphosphate D-Isomerase, EC 5.3.3.2
   Isopentenyl diphosphate <-> Dimethylallyl diphosphate  (cytosol)
   Genes: SPT_RS02165